Transport, Outer Membrane in an organism or community that the file does not name
Subsystem of YK0001 (franciscozorrilla/melanie_screen_GEMs), a genome-scale metabolic model of an organism or community that the file does not name. It holds 6 reactions and 2 genes.
The model file names no subsystems; reactions are grouped by the subsystem or pathway that their identifiers have in BiGG, VMH, KEGG or MetaCyc, so a group may be only a fragment of its pathway.

reaction | equation | compartment | EC | gene rule | PMID
ASO4tex: Arsenate transporter (extracellular to periplasm) | Arsenate [extracellular space] ⇌ Arsenate [periplasm] | several | - | - | -
FEENTERtonex: Fe-enterobactin transport via ton system (extracellular) | Fe-enterobactin [extracellular space] + H+ [periplasm] → H+ [cytosol] + Fe-enterobactin [periplasm] | several | - | - | -
HCO3tex: Bicarbonate transport via diffusion (extracellular to periplasm) | Bicarbonate [extracellular space] ⇌ Bicarbonate [periplasm] | several | - | - | -
HPAtex: 4-hydroxyphenylacetate transport via diffusion (extracellular to periplasm) | 4-Hydroxyphenylacetate [extracellular space] ⇌ 4-Hydroxyphenylacetate [periplasm] | several | - | NZ_CP059048_1_218 | -
PHEMEtiex: Protoheme transport irreversible out via diffusion (periplasm to extracellular) | Protoheme [periplasm] → Protoheme [extracellular space] | several | - | - | -
SALCHS4FEtonex: Salmochelin S4 Fe III transport via ton system extracellular | H+ [periplasm] + Salmochelin-S4-Fe-III [extracellular space] → H+ [cytosol] + Salmochelin-S4-Fe-III [periplasm] | several | - | NZ_CP059048_1_499 | -